Cardiolipin Biosynthesis CL(i-13:0/i-20:0/21:0/i-22:0) (SMP0479383)

Organism: Homo sapiens
Category: Metabolic

Description
Cardiolipin (CL) is an important component of the inner mitochondrial membrane where it constitutes about 20% of the total lipid composition. It is essential for the optimal function of numerous enzymes that are involved in mitochondrial energy metabolism (Wikipedia). Cardiolipin biosynthesis occurs mainly in the mitochondria, but there also exists an alternative synthesis route for CDP-diacylglycerol that takes place in the endoplasmic reticulum. This second route may supplement this pathway. All membrane-localized enzymes are coloured dark green in the image. First, dihydroxyacetone phosphate (or glycerone phosphate) from glycolysis is used by the cytosolic enzyme glycerol-3-phosphate dehydrogenase [NAD(+)] to synthesize sn-glycerol 3-phosphate. Second, the mitochondrial outer membrane enzyme glycerol-3-phosphate acyltransferase esterifies an acyl-group to the sn-1 position of sn-glycerol 3-phosphate to form 1-acyl-sn-glycerol 3-phosphate (lysophosphatidic acid or LPA). Third, the enzyme 1-acyl-sn-glycerol-3-phosphate acyltransferase converts LPA into phosphatidic acid (PA or 1,2-diacyl-sn-glycerol 3-phosphate) by esterifying an acyl-group to the sn-2 position of the glycerol backbone. PA is then transferred to the inner mitochondrial membrane to continue cardiolipin synthesis. Fourth, magnesium-dependent phosphatidate cytidylyltransferase catalyzes the conversion of PA into CDP-diacylglycerol. Fifth, CDP-diacylglycerol--glycerol-3-phosphate 3-phosphatidyltransferase synthesizes phosphatidylglycerophosphate (PGP). Sixth, phosphatidylglycerophosphatase and protein-tyrosine phosphatase dephosphorylates PGP to form phosphatidylglycerol (PG). Last, cardiolipin synthase catalyzes the synthesis of cardiolipin by transferring a phosphatidyl group from a second CDP-diacylglycerol to PG. It requires a divalent metal cation cofactor.

Reactions among these elements
1. Dihydroxyacetone phosphate + NADH => Glycerol 3-phosphate + NAD; enzyme: Glycerol-3-phosphate dehydrogenase [NAD(+)], cytoplasmic (GPD1)
2. Isotridecanoyl-CoA + Glycerol 3-phosphate => Coenzyme A + LysoPA(i-13:0/0:0); enzyme: Glycerol-3-phosphate acyltransferase (GPAM)
3. LysoPA(i-13:0/0:0) + Isoeicosanoyl-CoA => PA(i-13:0/i-20:0) + Coenzyme A; enzyme: 1-Acyl-sn-glycerol-3-phosphate acyltransferase epsilon (AGPAT5)
4. Cytidine triphosphate + PA(i-13:0/i-20:0) => Pyrophosphate + CDP-DG(i-13:0/i-20:0); enzyme: Phosphatidate cytidylyltransferase 2 (CDS2)
5. CDP-DG(i-13:0/i-20:0) + Glycerol 3-phosphate => PGP(i-13:0/i-20:0) + Cytidine monophosphate; enzyme: CDP-diacylglycerol--glycerol-3-phosphate 3-phosphatidyltransferase, mitochondrial (PGS1)

Proteins
Glycerol-3-phosphate dehydrogenase [NAD(+)], cytoplasmic (GPD1, P21695); 1-Acyl-sn-glycerol-3-phosphate acyltransferase epsilon (AGPAT5, Q9NUQ2); Phosphatidate cytidylyltransferase 2 (CDS2, O95674); CDP-diacylglycerol--glycerol-3-phosphate 3-phosphatidyltransferase, mitochondrial (PGS1, Q32NB8); Phosphatidylglycerophosphatase and protein-tyrosine phosphatase 1 (PTPMT1, Q8WUK0); Cardiolipin synthase (CRLS1, Q9UJA2); Glycerol-3-phosphate acyltransferase

Genes in the diagram
GPAM

Metabolites
CDP-DG(i-13:0/i-20:0); Coenzyme A; Cytidine monophosphate; Cytidine triphosphate; Dihydroxyacetone phosphate; Glycerol 3-phosphate; Hydrogen Ion; Isoeicosanoyl-CoA; Isotridecanoyl-CoA; LysoPA(i-13:0/0:0); NAD; NADH; PA(i-13:0/i-20:0); PG(16:0/16:0); PGP(i-13:0/i-20:0); Phosphate; Pyrophosphate; Water

References
PMID 16678169, PMID 21173190, PMID 22409430, PMID 24549054, PMID 7772607, PMID 14702039, PMID 17974005